One subsystem of BiGGr 562_5742, a genome-scale metabolic model of Escherichia coli (genome 562.5742): 29 reactions and 10 genes.
The model file names no subsystems; reactions are grouped by the subsystem or pathway that their identifiers have in BiGG, VMH, KEGG or MetaCyc, so a group may be only a fragment of its pathway.

1. 3-cis-2-trans-enoyl-CoA isomerase, EC 5.3.3.8
   oleoyl-CoA(4-) <=> trans-2-octadecenoyl-CoA(4-)  (cytosol)
   Genes: MNFGAFFD_00145

2. 3-hydroxyacyl-CoA dehydratase (3-hydroxyoctadecanoyl-CoA), EC 4.2.1.134, 4.2.1.17
   (3S)-3-hydroxyoctadecanoyl-CoA(4-) <=> H2O + trans-2-octadecenoyl-CoA(4-)  (cytosol)
   Genes: MNFGAFFD_03212 or MNFGAFFD_00145

3. 3-cis-2-trans-enoyl-CoA isomerase, EC 5.3.3.8
   (9Z)-myristoleoyl-CoA(4-) <=> trans-tetradec-2-enoyl-CoA(4-)  (cytosol)
   Genes: MNFGAFFD_00145

4. 3-hydroxyacyl-CoA dehydratase (3-hydroxytetradecanoyl-CoA), EC 4.2.1.17, 4.2.1.74
   (S)-3-hydroxytetradecanoyl-CoA(4-) <=> H2O + trans-tetradec-2-enoyl-CoA(4-)  (cytosol)
   Genes: MNFGAFFD_03212 or MNFGAFFD_00145

5. 3-cis-2-trans-enoyl-CoA isomerase, EC 5.3.3.8
   palmitoleoyl-CoA(4-) <=> (E)-hexadec-2-enoyl-CoA(4-)  (cytosol)
   Genes: MNFGAFFD_00145

6. 3-hydroxyacyl-CoA dehydratase (3-hydroxyhexadecanoyl-CoA), EC 4.2.1.17, 4.2.1.74
   (S)-3-hydroxypalmitoyl-CoA(4-) <=> H2O + (E)-hexadec-2-enoyl-CoA(4-)  (cytosol)
   Genes: MNFGAFFD_03212 or MNFGAFFD_00145

7. 3-hydroxyacyl-CoA dehydratase (3-hydroxydecanoyl-CoA), EC 4.2.1.17, 4.2.1.74
   (S)-3-hydroxydecanoyl-CoA(4-) <=> trans-dec-2-enoyl-CoA(4-) + H2O  (cytosol)
   Genes: MNFGAFFD_03212 or MNFGAFFD_00145

8. acetyl-CoA carboxylase, EC 6.4.1.2
   acetyl-CoA(4-) + ATP(4-) + hydrogencarbonate => ADP(3-) + hydron + malonyl-CoA(5-) + phosphate  (cytosol)
   Genes: MNFGAFFD_03139 and MNFGAFFD_04204 and MNFGAFFD_04205 and MNFGAFFD_00934

9. 3-hydroxyacyl-CoA dehydrogenase (3-oxotetradecanoyl-CoA), EC 1.1.1.211, 1.1.1.35
   3-oxotetradecanoyl-CoA(4-) + hydron + NADH(2-) <=> (S)-3-hydroxytetradecanoyl-CoA(4-) + NAD(1-)  (cytosol)
   Genes: MNFGAFFD_00145 or MNFGAFFD_03212

10. 3-hydroxyacyl-CoA dehydrogenase (3-oxodecanoyl-CoA), EC 1.1.1.211, 1.1.1.35
   3-oxodecanoyl-CoA(4-) + hydron + NADH(2-) <=> (S)-3-hydroxydecanoyl-CoA(4-) + NAD(1-)  (cytosol)
   Genes: MNFGAFFD_00145 or MNFGAFFD_03212

11. 3-hydroxyacyl-CoA dehydrogenase (3-oxododecanoyl-CoA), EC 1.1.1.211, 1.1.1.35
   3-oxolauroyl-CoA(4-) + hydron + NADH(2-) <=> (S)-3-hydroxylauroyl-CoA(4-) + NAD(1-)  (cytosol)
   Genes: MNFGAFFD_00145 or MNFGAFFD_03212

12. 3-hydroxyacyl-CoA dehydratase (3-hydroxydodecanoyl-CoA), EC 4.2.1.17, 4.2.1.74
   (S)-3-hydroxylauroyl-CoA(4-) <=> trans-dodec-2-enoyl-CoA(4-) + H2O  (cytosol)
   Genes: MNFGAFFD_03212 or MNFGAFFD_00145

13. 3-hydroxyacyl-CoA dehydrogenase (3-oxohexadecanoyl-CoA), EC 1.1.1.211, 1.1.1.35
   3-oxopalmitoyl-CoA(4-) + hydron + NADH(2-) <=> (S)-3-hydroxypalmitoyl-CoA(4-) + NAD(1-)  (cytosol)
   Genes: MNFGAFFD_03212 or MNFGAFFD_00145

14. 3-hydroxyacyl-CoA dehydrogenase (acetoacetyl-CoA), EC 1.1.1.35
   acetoacetyl-CoA(4-) + hydron + NADH(2-) <=> (S)-3-hydroxybutanoyl-CoA(4-) + NAD(1-)  (cytosol)
   Genes: MNFGAFFD_00145 or MNFGAFFD_03212

15. 3-hydroxyacyl-CoA dehydratase (3-hydroxybutanoyl-CoA), EC 4.2.1.150, 4.2.1.17, 4.2.1.55
   (S)-3-hydroxybutanoyl-CoA(4-) <=> crotonoyl-CoA(4-) + H2O  (cytosol)
   Genes: MNFGAFFD_03212 or MNFGAFFD_00145

16. 3-hydroxyacyl-CoA dehydrogenase (3-oxohexanoyl-CoA), EC 1.1.1.211, 1.1.1.35
   3-oxohexanoyl-CoA(4-) + hydron + NADH(2-) <=> (S)-3-hydroxyhexanoyl-CoA(4-) + NAD(1-)  (cytosol)
   Genes: MNFGAFFD_00145 or MNFGAFFD_03212

17. 3-hydroxyacyl-CoA dehydratase (3-hydroxyhexanoyl-CoA), EC 4.2.1.17, 4.2.1.74
   (S)-3-hydroxyhexanoyl-CoA(4-) <=> H2O + trans-hex-2-enoyl-CoA(4-)  (cytosol)
   Genes: MNFGAFFD_03212 or MNFGAFFD_00145

18. 3-hydroxyacyl-CoA dehydrogenase (3-oxooctanoyl-CoA), EC 1.1.1.211, 1.1.1.35
   3-oxooctanoyl-CoA(4-) + hydron + NADH(2-) <=> (S)-3-hydroxyoctanoyl-CoA(4-) + NAD(1-)  (cytosol)
   Genes: MNFGAFFD_00145 or MNFGAFFD_03212

19. 3-hydroxyacyl-CoA dehydratase (3-hydroxyoctanoyl-CoA), EC 4.2.1.17, 4.2.1.74
   (S)-3-hydroxyoctanoyl-CoA(4-) <=> H2O + trans-oct-2-enoyl-CoA(4-)  (cytosol)
   Genes: MNFGAFFD_03212 or MNFGAFFD_00145

20. 3-hydroxyacyl-CoA dehydrogenase (3-oxooctadecanoyl-CoA), peroxisomal, EC 1.1.1.35
   3-oxooctadecanoyl-CoA(4-) + hydron + NADH(2-) <=> (3S)-3-hydroxyoctadecanoyl-CoA(4-) + NAD(1-)  (cytosol)
   Genes: MNFGAFFD_00145 or MNFGAFFD_03212

21. acetyl-CoA C-acyltransferase (tetradecanoyl-CoA) (r)
   acetyl-CoA(4-) + myristoyl-CoA(4-) <=> 3-oxopalmitoyl-CoA(4-) + coenzyme A(4-)  (cytosol)
   Genes: MNFGAFFD_03213 or MNFGAFFD_00144

22. acetyl-CoA C-acyltransferase (butanoyl-CoA) (r), EC 2.3.1.16, 2.3.1.9
   acetyl-CoA(4-) + butyryl-CoA(4-) <=> 3-oxohexanoyl-CoA(4-) + coenzyme A(4-)  (cytosol)
   Genes: MNFGAFFD_03213 or MNFGAFFD_00144

23. acetyl-CoA C-acyltransferase (hexanoyl-CoA) (r), EC 2.3.1.9
   acetyl-CoA(4-) + hexanoyl-CoA(4-) <=> 3-oxooctanoyl-CoA(4-) + coenzyme A(4-)  (cytosol)
   Genes: MNFGAFFD_03213 or MNFGAFFD_00144

24. acetyl-CoA C-acyltransferase (octanoyl-CoA) (r), EC 2.3.1.16, 2.3.1.9
   acetyl-CoA(4-) + octanoyl-CoA(4-) <=> 3-oxodecanoyl-CoA(4-) + coenzyme A(4-)  (cytosol)
   Genes: MNFGAFFD_03213 or MNFGAFFD_00144

25. acetyl-CoA C-acyltransferase (decanoyl-CoA) (r), EC 2.3.1.9
   acetyl-CoA(4-) + decanoyl-CoA(4-) <=> 3-oxolauroyl-CoA(4-) + coenzyme A(4-)  (cytosol)
   Genes: MNFGAFFD_00144 or MNFGAFFD_03213

26. acetyl-CoA C-acyltransferase (dodecanoyl-CoA) (r)
   acetyl-CoA(4-) + lauroyl-CoA(4-) <=> 3-oxotetradecanoyl-CoA(4-) + coenzyme A(4-)  (cytosol)
   Genes: MNFGAFFD_03213 or MNFGAFFD_00144

27. acetyl-CoA C-acetyltransferase, EC 2.3.1.9
   2 acetyl-CoA(4-) <=> acetoacetyl-CoA(4-) + coenzyme A(4-)  (cytosol)
   Genes: MNFGAFFD_03851 or MNFGAFFD_03213 or MNFGAFFD_00144

28. acetyl-CoA acyltransferase (hexadecanoyl-CoA), (r)
   3-oxooctadecanoyl-CoA(4-) + coenzyme A(4-) <=> acetyl-CoA(4-) + palmitoyl-CoA(4-)  (cytosol)
   Genes: MNFGAFFD_03213 or MNFGAFFD_00144

29. acetyl-CoA:oxalate CoA-transferase
   acetyl-CoA(4-) + oxalate(2-) <=> acetate + oxalyl-CoA(5-)  (cytosol)
   Genes: MNFGAFFD_03230

Subsystem: Membrane Lipid Metabolism